Cysteine and methionine metabolism in Faecalibacterium prausnitzii 6 (metagenomic species pangenome msp_0639)
Subsystem of Gut microbiome atlas model msp_0639, a genome-scale metabolic model of Faecalibacterium prausnitzii 6 (metagenomic species pangenome msp_0639). It holds 28 reactions.
The model file names no subsystems; reactions are grouped by the subsystem or pathway that their identifiers have in BiGG, VMH, KEGG or MetaCyc, so a group may be only a fragment of its pathway.

1. serine O-acetyltransferase, EC 2.3.1.30
   Acetyl-CoA + L-Serine => CoA + O-Acetyl-L-serine  (cytosol)

2. O3-Acetyl-L-serine acetate-lyase (adding hydrogen sulfide), EC 2.5.1.47, 2.5.1.65, 4.2.99.8
   H2S + O-Acetyl-L-serine => Acetate + H+ + L-Cysteine  (cytosol)

3. O-Acetyl-L-homoserine succinate-lyase (adding cysteine), EC 2.5.1.49, 4.2.99.9
   L-Cysteine + O-Acetyl-L-homoserine <=> Acetate + Cystathionine  (cytosol)

4. L-Cysteine L-homocysteine-lyase (deaminating), EC 4.1.99.1, 4.4.1.1, 4.4.1.8
   H2O + L-Cysteine => NH3 + Pyruvate + H2S  (cytosol)

5. L-Cystine Lysteine-lyase (deaminating), EC 4.4.1.1, 4.4.1.8
   H2O + L-Cystine <=> NH3 + Pyruvate + Thiocysteine  (cytosol)

6. O-Acetyl-L-homoserine acetate-lyase (adding methanethiol), EC 2.5.1.49, 4.2.99.8, 4.2.99.10
   H2S + O-Acetyl-L-homoserine => Acetate + H+ + Homocysteine  (cytosol)

7. S-Adenosyl-L-methionine:L-homocysteine S-methyltransferase, EC 2.1.1.10
   S-Adenosyl-L-methionine + Homocysteine => S-Adenosyl-homocysteine + L-Methionine + H+  (cytosol)

8. S-Adenosyl-L-homocysteine homocysteinylribohydrolase, EC 3.2.2.9
   H2O + S-Adenosyl-homocysteine <=> Adenine + S-Ribosylhomocysteine  (cytosol)

9. Methylthioadenosine methylthioribohydrolase, EC 3.2.2.16, 3.2.2.9
   H2O + 5-Methylthioadenosine <=> Adenine + 5-Methylthio-D-ribose  (cytosol)

10. 5'-Methylthioadenosine:orthophosphate, EC 2.4.2.28
   Phosphate + H+ + 5-Methylthioadenosine <=> Adenine + methylthioribose-1-phosphate  (cytosol)

11. 5-Methylthio-5-deoxy-D-ribose-1-phosphate ketol-isomerase, EC 5.3.1.23
   methylthioribose-1-phosphate <=> methylthioribulose-1-phosphate  (cytosol)

12. S-Methyl-5-thio-D-ribulose-1-phosphate hydro-lyase, EC 4.2.1.109
   methylthioribulose-1-phosphate => H2O + 2,3-diketo5-methylthio-1-phosphopentane  (cytosol)

13. ATP:L-methione S-adenosyltransferase, EC 2.5.1.6
   H2O + ATP + L-Methionine <=> Phosphate + PPi + S-Adenosyl-L-methionine  (cytosol)

14. S-Adenosyl-L-methionine carboxy-lyase, EC 4.1.1.50
   S-Adenosyl-L-methionine + H+ => CO2 + S-Adenosylmethioninamine  (cytosol)

15. S-Adenosylmethioninamine:putrescine 3-aminopropyltransferase, EC 2.5.1.16
   Putrescine + S-Adenosylmethioninamine => H+ + 5-Methylthioadenosine + Spermidine  (cytosol)

16. S-Adenosylmethioninamine:putrescine 3-aminopropyltransferase, EC 2.5.1.16, 2.5.1.22
   Spermidine + S-Adenosylmethioninamine => H+ + 5-Methylthioadenosine + Spermine  (cytosol)

17. S-Adenosyl-L-methionine:DNA (cytosine-5-)-methyltransferase, EC 2.1.1.37
   S-Adenosyl-L-methionine + DNA cytosine => S-Adenosyl-homocysteine + H+ + DNA 5-methylcytosine  (cytosol)

18. 2-keto-4-methylthiobutyrate transamination, EC 2.6.1.5, 2.6.1.57
   L-Glutamate + 4-methylthio 2-oxobutyrate <=> 2-Oxoglutarate + L-Methionine  (cytosol)

19. L-Cysteine:2-oxoglutarate aminotransferase, EC 2.6.1.3, 2.6.1.1
   2-Oxoglutarate + L-Cysteine <=> L-Glutamate + Mercaptopyruvate  (cytosol)

20. L-Cysteate:2-oxoglutarate aminotransferase, EC 2.6.1.1
   2-Oxoglutarate + L-Cysteate <=> L-Glutamate + 3-Sulfopyruvate  (cytosol)

21. 3-Sulfino-L-alanine:2-oxoglutarate aminotransferase, EC 2.6.1.1
   L-Glutamate + 3-Sulfinopyruvate => 2-Oxoglutarate + 3-Sulfinoalanine  (cytosol)

22. 5-Methyltetrahydrofolate:L-homocysteine S-methyltransferase, EC 2.1.1.13, 2.1.1.14
   5-Methyltetrahydrofolate + Homocysteine => L-Methionine + Tetrahydrofolate  (cytosol)

23. L-Cysteine:oxygen oxidoreductase, EC 1.13.11.20
   O2 + L-Cysteine => H+ + 3-Sulfinoalanine  (cytosol)

24. L-Serine hydro-lyase (deaminating), EC 4.3.1.17
   L-Serine <=> H2O + Dehydroalanine  (cytosol)

25. Acetyl-CoA:L-homoserine O-acetyltransferase, EC 2.3.1.31
   Acetyl-CoA + L-Homoserine => CoA + O-Acetyl-L-homoserine  (cytosol)

26. O-Acetyl-L-homoserine acetate-lyase (adding methanethiol), EC 2.5.1.49
   H2S2O3 + O-Acetyl-L-homoserine + trdrd => Acetate + Sulfite + Homocysteine + trdox  (cytosol)

27. Succinyl-CoA:L-homoserine O-succinyltransferase, EC 2.3.1.46
   Succinyl-CoA + L-Homoserine => CoA + O-Succinyl-L-homoserine  (cytosol)

28. L-cysteate bisulfite-lyase (deaminating), EC 4.4.1.25
   H2O + L-Cysteate => NH3 + Pyruvate + Sulfite  (cytosol)